Cofactor and Prosthetic Group Biosynthesis in an organism or community that the file does not name (part 2 of 2)
Subsystem of 120 (SBRG/bigg_models), a genome-scale metabolic model of an organism or community that the file does not name. It holds 228 reactions and 180 genes.

110. Protoporphyrinogen oxidase (aerobic) (PPPGO), EC 1.3.3.4
   1.5 O2 + Protoporphyrinogen IX → 3 H2O + Protoporphyrin  (cytosol)
   Genes: c4797

111. Protoporphyrinogen oxidase (anaerobic) (PPPGO3), EC 1.3.3.4
   3 Fumarate + Protoporphyrinogen IX → 3 Succinate + Protoporphyrin  (cytosol)
   Genes: c4797

112. Oxygen Independent coproporphyrinogen-III oxidase (CPPPGO2), EC 1.3.98.3, 1.3.99.22
   Coproporphyrinogen III + 2 S-Adenosyl-L-methionine → 2 CO2 + Protoporphyrinogen IX + 2 L-Methionine + 2 5'-Deoxyadenosine  (cytosol)
   Genes: c4816

113. O-Phospho-4-hydroxy-L-threonine:2-oxoglutarate aminotransferase (OHPBAT), EC 2.6.1.52
   L-Glutamate + 2-Oxo-3-hydroxy-4-phosphobutanoate ⇌ 2-Oxoglutarate + O-Phospho-4-hydroxy-L-threonine  (cytosol)
   Genes: c1045

114. 2-succinyl-5-enolpyruvyl-6-hydroxy-3-cyclohexene-1-carboxylate synthase (SEPHCHCS), EC 2.2.1.9
   H+ + 2-Oxoglutarate + Isochorismate → CO2 + 2-succinyl-5-enolpyruvyl-6-hydroxy-3-cyclohexene-1-carboxylate  (cytosol)
   Genes: c2808

115. 2-succinyl-6-hydroxy-2,4-cyclohexadiene 1-carboxylate synthase (SHCHCS3), EC 4.2.99.20
   2-succinyl-5-enolpyruvyl-6-hydroxy-3-cyclohexene-1-carboxylate → Pyruvate + 2-Succinyl-6-hydroxy-2,4-cyclohexadiene-1-carboxylate  (cytosol)
   Genes: c2807

116. O-succinylbenzoate-CoA synthase (SUCBZS), EC 4.2.1.113
   2-Succinyl-6-hydroxy-2,4-cyclohexadiene-1-carboxylate → o-Succinylbenzoate + H2O  (cytosol)
   Genes: c2804

117. O-succinylbenzoate-CoA ligase (SUCBZL), EC 6.2.1.26
   o-Succinylbenzoate + ATP + CoA → O-Succinylbenzoyl-CoA + AMP + Diphosphate  (cytosol)
   Genes: c2803

118. 1,4-dihydroxy-2-napthoyl-CoA synthase (DHNCOAS)
   O-Succinylbenzoyl-CoA + H+ → H2O + 1,4-dihydroxy-2-napthoyl-CoA  (cytosol)
   Genes: c2805

119. 1,4-dihydroxy-2-napthoyl-CoA thioesterase (DHNCOAT)
   H2O + 1,4-dihydroxy-2-napthoyl-CoA → H+ + 1,4-Dihydroxy-2-naphthoate + CoA  (cytosol)
   Genes: c0815

120. Naphthoate synthase (NPHS), EC 4.1.3.36
   O-Succinylbenzoyl-CoA → CoA + 1,4-Dihydroxy-2-naphthoate  (cytosol)
   Genes: c2805

121. 4-Hydroxy-L-threonine synthase (4HTHRS), EC 4.2.3, 4.2.3.1
   O-Phospho-4-hydroxy-L-threonine + H2O → Phosphate + 4-Hydroxy-L-threonine  (cytosol)
   Genes: c0005

122. 4-Hydroxy-L-threonine kinase (4HTHRK), EC 2.7.1
   ATP + 4-Hydroxy-L-threonine → H+ + ADP + O-Phospho-4-hydroxy-L-threonine  (cytosol)
   Genes: c0004

123. 4-amino-2-methyl-5-phosphomethylpyrimidine synthetase (AMPMS2)
   NAD+ + 5-amino-1-(5-phospho-D-ribosyl)imidazole + H2O → 3 H+ + NADH + 2 Formate + 4-Amino-2-methyl-5-phosphomethylpyrimidine  (cytosol)
   Genes: c4951

124. Phosphomethylpyrimidine kinase (PMPK), EC 2.7.4.7
   ATP + 4-Amino-2-methyl-5-phosphomethylpyrimidine → 2-Methyl-4-amino-5-hydroxymethylpyrimidine diphosphate + ADP  (cytosol)
   Genes: c2630

125. 2-Methyl-4-amino-5-hydroxymethylpyrimidine diphosphatase (2MAHMP)
   H2O + 2-Methyl-4-amino-5-hydroxymethylpyrimidine diphosphate → H+ + 4-Amino-2-methyl-5-phosphomethylpyrimidine + Phosphate  (cytosol)
   Genes: c0562 or c1513

126. Aspartate 1-decarboxylase (ASP1DC), EC 4.1.1.11, 4.1.1.15
   H+ + L-Aspartate → CO2 + beta-Alanine  (cytosol)
   Genes: c0160

127. Pantothenate synthase (PANTS), EC 6.3.2.1
   ATP + (R)-Pantoate + beta-Alanine → H+ + AMP + Diphosphate + (R)-Pantothenate  (cytosol)
   Genes: c0164

128. Pantothenate kinase (PNTK), EC 2.7.1.33
   ATP + (R)-Pantothenate → H+ + ADP + D-4'-Phosphopantothenate  (cytosol)
   Genes: c4933

129. Phosphopantothenate-cysteine ligase (PPNCL2), EC 6.3.2.5
   CTP + L-Cysteine + D-4'-Phosphopantothenate → CMP + N-((R)-4-Phosphopantothenoyl)-L-cysteine + H+ + Diphosphate  (cytosol)
   Genes: c4463

130. Phosphopantothenoylcysteine decarboxylase (PPCDC), EC 4.1.1.36
   H+ + N-((R)-4-Phosphopantothenoyl)-L-cysteine → CO2 + Pantetheine 4'-phosphate  (cytosol)
   Genes: c4463

131. Pantetheine-phosphate adenylyltransferase (PTPATi), EC 2.7.7.3
   H+ + Pantetheine 4'-phosphate + ATP → Dephospho-CoA + Diphosphate  (cytosol)
   Genes: c4458

132. Dephospho-CoA kinase (DPCOAK), EC 2.7.1.24
   Dephospho-CoA + ATP → H+ + CoA + ADP  (cytosol)
   Genes: c0123

133. Triphosphoribosyl-dephospho-CoA synthase (TPRDCOAS), EC 2.4.2.52
   Dephospho-CoA + ATP → 2'-(5''-triphosphoribosyl)-3'-dephospho-CoA + Adenine  (cytosol)
   Genes: c0701

134. L-aspartate oxidase (ASPO3)
   L-Aspartate + Ubiquinone-8 → Ubiquinol-8 + Iminoaspartate + H+  (cytosol)
   Genes: c3098

135. Quinolinate synthase (QULNS), EC 2.5.1.72
   Dihydroxyacetone phosphate + Iminoaspartate → Quinolinate + 2 H2O + Phosphate  (cytosol)
   Genes: c0825

136. Nicotinate-nucleotide diphosphorylase (carboxylating) (NNDPR), EC 2.4.2.19
   2 H+ + Quinolinate + 5-Phospho-alpha-D-ribose 1-diphosphate → Nicotinate D-ribonucleotide + CO2 + Diphosphate  (cytosol)
   Genes: c0128

137. Nicotinate-nucleotide dimethylbenzimidazole phosphoribosyltransferase (NNDMBRT), EC 2.4.2.21
   Nicotinate D-ribonucleotide + 5,6-Dimethylbenzimidazole → Nicotinate + H+ + N1-(5-Phospho-alpha-D-ribosyl)-5,6-dimethylbenzimidazole  (cytosol)
   Genes: c2477

138. Alpha-ribazole 5-phosphate phosphatase (RZ5PP), EC 3.1.3.73
   N1-(5-Phospho-alpha-D-ribosyl)-5,6-dimethylbenzimidazole + H2O → N1-(alpha-D-ribosyl)-5,6-dimethylbenzimidazole + Phosphate  (cytosol)
   Genes: c0729

139. Adenosylcobalamin 5'-phosphate synthase (ADOCBLS), EC 2.7.8.26
   Adenosine-GDP-cobinamide + N1-(alpha-D-ribosyl)-5,6-dimethylbenzimidazole → Adenosylcobalamin + H+ + GMP  (cytosol)
   Genes: c2478

140. Cob(I)alamin adenosyltransferase (CBLAT), EC 2.5.1.17
   H+ + ATP + Cob(I)alamin ⇌ Adenosylcobalamin + Inorganic triphosphate  (cytosol)
   Genes: c1735

141. Cobinamide adenyltransferase (CBIAT), EC 2.5.1.17
   H+ + ATP + Cobinamide ⇌ Adenosyl cobinamide + Inorganic triphosphate  (cytosol)
   Genes: c1735

142. Adenosyl cobinamide kinase (ADOCBIK), EC 2.7.1.156
   ATP + Adenosyl cobinamide → H+ + Adenosyl cobinamide phosphate + ADP  (cytosol)
   Genes: c2479

143. Adenosyl cobinamide phosphate guanyltransferase (ACBIPGT), EC 2.7.7.62
   GTP + H+ + Adenosyl cobinamide phosphate → Diphosphate + Adenosine-GDP-cobinamide  (cytosol)
   Genes: c2479

144. Adenosylcobalamin phosphate synthase (ADOCBLPS)
   N1-(5-Phospho-alpha-D-ribosyl)-5,6-dimethylbenzimidazole + Adenosine-GDP-cobinamide → GMP + H+ + Adenosylcobalamin-phosphate  (cytosol)
   Genes: c2478

145. Adenosylcobalamin phosphate phosphatase (ADOCBLPP)
   Adenosylcobalamin-phosphate [cytosol] + H2O [periplasm] → Adenosylcobalamin [cytosol] + Phosphate [periplasm]
   Genes: c0729

146. Nicotinic acid mononucleotide pyrophosphorylase (NAMNPP), EC 6.3.4.21
   Nicotinate + ATP + 5-Phospho-alpha-D-ribose 1-diphosphate + H2O → Nicotinate D-ribonucleotide + Phosphate + ADP + Diphosphate  (cytosol)
   Genes: c1073

147. L-aspartate oxidase (ASPO4)
   Menaquinone 8 + L-Aspartate → H+ + Menaquinol 8 + Iminoaspartate  (cytosol)
   Genes: c3098

148. L-aspartate oxidase (ASPO5), EC 1.5.99
   Fumarate + L-Aspartate → Succinate + Iminoaspartate + H+  (cytosol)
   Genes: c3098

149. L-aspartate oxidase (ASPO6), EC 1.4.3.16
   O2 + L-Aspartate → H+ + Hydrogen peroxide + Iminoaspartate  (cytosol)
   Genes: c3098

150. Chorismate pyruvate lyase (CHRPL), EC 4.1.3.40
   chorismate → Pyruvate + 4-Hydroxybenzoate  (cytosol)
   Genes: c5009

151. Cyclic pyranopterin monophosphate synthase (CPMPS), EC 4.1.99.18
   GTP + H2O → Diphosphate + cyclic pyranopterin monophosphate  (cytosol)
   Genes: c0862 and c0865

152. 3,4-Dihydroxy-2-butanone-4-phosphate synthase (DB4PS), EC 4.1.99.12
   D-Ribulose 5-phosphate → 3,4-dihydroxy-2-butanone 4-phosphate + H+ + Formate  (cytosol)
   Genes: c3795

153. Riboflavin synthase (RBFSa), EC 2.5.1.78, 2.5.1.9
   4-(1-D-Ribitylamino)-5-aminouracil + 3,4-dihydroxy-2-butanone 4-phosphate → 6,7-Dimethyl-8-(1-D-ribityl)lumazine + 2 H2O + Phosphate  (cytosol)
   Genes: c2056

154. Riboflavin synthase (RBFSb), EC 2.5.1.9
   2 6,7-Dimethyl-8-(1-D-ribityl)lumazine → Riboflavin + 4-(1-D-Ribitylamino)-5-aminouracil  (cytosol)
   Genes: c0525

155. Flavin reductase (FLVR), EC 1.5.1.30, 1.5.1.41
   H+ + NADPH + Riboflavin → Reduced riboflavin + NADP+  (cytosol)
   Genes: c4791 or (c3322 and c3323)

156. Flavin reductase (NAD) (FLVRx), EC 1.5.1.36, 1.5.1.41
   H+ + NADH + Riboflavin → NAD+ + Reduced riboflavin  (cytosol)
   Genes: c4791

157. Riboflavin kinase (RBFK), EC 2.7.1.26
   ATP + Riboflavin → H+ + FMN + ADP  (cytosol)
   Genes: c0029

158. FMN adenylyltransferase (FMNAT), EC 2.7.7.2
   H+ + ATP + FMN → FAD + Diphosphate  (cytosol)
   Genes: c0029

159. FMN reductase (FMNRx), EC 1.5.1.-, 1.5.1.36, 1.5.1.39
   H+ + NADH + FMN → Reduced FMN + NAD+  (cytosol)
   Genes: c1080 or c4791

160. FMN reductase (FMNRx2), EC 1.5.1.-, 1.5.1.38, 1.5.1.39
   NADPH + H+ + FMN → Reduced FMN + NADP+  (cytosol)
   Genes: c4791 or c1080 or (c3322 and c3323)

161. 2,3-dihydroxybenzoylserine hydrolase (DHBSH)
   2,3-dihydroxybenzoylserine + H2O → 2,3-Dihydroxybenzoate + L-Serine  (cytosol)

162. 2,3-dihydro-2,3-dihydroxybenzoate dehydrogenase (DHBD), EC 1.3.1.28
   2,3-Dihydro-2,3-dihydroxybenzoate + NAD+ ⇌ 2,3-Dihydroxybenzoate + NADH + H+  (cytosol)
   Genes: c0683

163. 2,3-dihydroxybenzoate adenylate synthase (DHBS), EC 2.7.7.58
   H+ + ATP + 2,3-Dihydroxybenzoate → (2,3-Dihydroxybenzoyl)adenylate + Diphosphate  (cytosol)
   Genes: c0681

164. Enterochelin synthase (ENTCS)
   3 (2,3-Dihydroxybenzoyl)adenylate + 3 L-seryl-AMP → Enterochelin + 9 H+ + 6 AMP  (cytosol)
   Genes: c0668

165. (L-seryl)adenylate synthase (SERASr)
   ATP + L-Serine + H+ ⇌ L-seryl-AMP + Diphosphate  (cytosol)
   Genes: c0673

166. 1-Deoxy-D-xylulose kinase (DXYLK), EC 2.7.1
   ATP + 1-deoxy-D-xylulose → H+ + 1-deoxy-D-xylulose 5-phosphate + ADP  (cytosol)
   Genes: c4384

167. Erythrose 4-phosphate dehydrogenase (E4PD), EC 1.2.1.72
   NAD+ + H2O + D-Erythrose 4-phosphate ⇌ 2 H+ + NADH + 4-Phospho-D-erythronate  (cytosol)
   Genes: c3505 or c2184

168. Erythronate 4-phosphate (4per) dehydrogenase (PERD), EC 1.1.1.290
   4-Phospho-D-erythronate + NAD+ ⇌ H+ + NADH + 2-Oxo-3-hydroxy-4-phosphobutanoate  (cytosol)
   Genes: c2865

169. FAD reductase (FADRx), EC 1.5.1.36, 1.5.1.37, 1.5.1.45
   H+ + FAD + NADH → NAD+ + FADH2  (cytosol)
   Genes: c4791

170. FAD reductase (FADRx2), EC 1.5.1.30, 1.5.1.45
   NADPH + H+ + FAD → FADH2 + NADP+  (cytosol)
   Genes: c3322 and c3323

171. GDP diphosphokinase (GDPDPK), EC 2.7.6.5
   GDP + ATP → H+ + AMP + Guanosine 3',5'-bis(diphosphate)  (cytosol)
   Genes: c3347 or c4475

172. Guanosine-3',5'-bis(diphosphate) 3'-diphosphatase (PPGPPDP), EC 3.1.7.2
   H2O + Guanosine 3',5'-bis(diphosphate) → Diphosphate + GDP  (cytosol)
   Genes: c4475

173. Glutathione hydralase (periplasmic) (GTHRDHpp), EC 3.4.19, 3.4.19.13
   H2O + Reduced glutathione → Cys-Gly + L-Glutamate  (periplasm)
   Genes: c4236

174. GTP cyclohydrolase I (GTPCI), EC 3.5.4.16
   GTP + H2O → 2-Amino-4-hydroxy-6-(erythro-1,2,3-trihydroxypropyl)dihydropteridine triphosphate + Formate + H+  (cytosol)
   Genes: c2688

175. 6-carboxy-5,6,7,8-tetrahydropterin synthase (CPH4S), EC 4.1.2.50
   H2O + 2-Amino-4-hydroxy-6-(erythro-1,2,3-trihydroxypropyl)dihydropteridine triphosphate → Acetaldehyde + Inorganic triphosphate + 6-carboxy-5,6,7,8-tetrahydropterin + H+  (cytosol)
   Genes: c3324

176. 7-deaza-7-carboxyguanine synthase (CDGS), EC 4.3.99.3
   H+ + 6-carboxy-5,6,7,8-tetrahydropterin → Ammonium + 7-deaza-7-carboxyguanine  (cytosol)

177. 7-cyano-7-carbaguanine synthase (CCGS), EC 6.3.4.20
   ATP + Ammonium + 7-deaza-7-carboxyguanine → H+ + 7-cyano-7-carbaguanine + H2O + Phosphate + ADP  (cytosol)
   Genes: c0560

178. 7-cyano-7-deazaguanine reductase (CDGR), EC 1.7.1.13
   2 NADPH + 3 H+ + 7-cyano-7-carbaguanine → 7-aminomethyl-7-deazaguanine + 2 NADP+  (cytosol)
   Genes: c3360

179. Dihydroneopterin triphosphate 2'-epimerase (DHPTPE), EC 5.1.99.
   2-Amino-4-hydroxy-6-(erythro-1,2,3-trihydroxypropyl)dihydropteridine triphosphate ⇌ dihydromonapterin-triphosphate  (cytosol)
   Genes: c2846

180. Dihydroneopterin triphosphate pyrophosphatase (DNTPPA), EC 3.6.1.67
   2-Amino-4-hydroxy-6-(erythro-1,2,3-trihydroxypropyl)dihydropteridine triphosphate + H2O → H+ + Diphosphate + Dihydroneopterin monophosphate  (cytosol)
   Genes: c0117 or c2279

181. Dihydroneopterin monophosphate dephosphorylase (DNMPPA), EC 3.6.1, 3.6.1.-
   H2O + Dihydroneopterin monophosphate → Dihydroneopterin + Phosphate  (cytosol)

182. Dihydroneopterin aldolase reversible (DHNPA2r), EC 4.1.2.25
   Dihydroneopterin ⇌ Glycolaldehyde + 6-hydroxymethyl dihydropterin  (cytosol)
   Genes: c3808

183. 6-hydroxymethyl-dihydropterin pyrophosphokinase (HPPK2), EC 2.7.6.3
   ATP + 6-hydroxymethyl dihydropterin → H+ + 6-hydroxymethyl-dihydropterin pyrophosphate + AMP  (cytosol)
   Genes: c0175

184. Dihydroneopterin epimerase (DHNPTE)
   Dihydroneopterin ⇌ Dihydromonapterin  (cytosol)
   Genes: c3808

185. Dihydromonapterin reductase (DHMPTR)
   NADPH + Dihydromonapterin + H+ → NADP+ + Tetrahydromonapterin  (cytosol)
   Genes: c1998

186. GTP cyclohydrolase II (25drapp) (GTPCII2), EC 3.5.4.25
   GTP + 3 H2O → 2 H+ + Formate + Diphosphate + 2,5-Diamino-6-(ribosylamino)-4-(3H)-pyrimidinone 5'-phosphate  (cytosol)
   Genes: c1746

187. Diaminohydroxyphosphoribosylaminopryrimidine deaminase (25drapp) (DHPPDA2), EC 3.5.4.26
   H+ + H2O + 2,5-Diamino-6-(ribosylamino)-4-(3H)-pyrimidinone 5'-phosphate → 5-Amino-6-(5'-phosphoribosylamino)uracil + Ammonium  (cytosol)
   Genes: c0524

188. 5-amino-6-(5-phosphoribosylamino)uracil reductase (APRAUR), EC 1.1.1.193
   NADPH + H+ + 5-Amino-6-(5'-phosphoribosylamino)uracil → NADP+ + 5-Amino-6-(5'-phosphoribitylamino)uracil  (cytosol)
   Genes: c0524

189. Pyrimidine phosphatase (PMDPHT), EC 3.1.3.-, 3.1.3.104
   H2O + 5-Amino-6-(5'-phosphoribitylamino)uracil → 4-(1-D-Ribitylamino)-5-aminouracil + Phosphate  (cytosol)

190. GTP diphosphokinase (GTPDPK), EC 2.7.6.5
   GTP + ATP → H+ + Guanosine 3'-diphosphate 5'-triphosphate + AMP  (cytosol)
   Genes: c3347

191. Guanosine 3'-diphosphate 5'-triphosphate 3'-diphosphatase (GDPTPDP), EC 3.1.7.2
   Guanosine 3'-diphosphate 5'-triphosphate + H2O → GTP + Diphosphate  (cytosol)
   Genes: c4475

192. Guanosine-5'-triphosphate,3'-diphosphate diphosphatase (GTPDPDP), EC 3.6.1.11, 3.6.1.40
   Guanosine 3'-diphosphate 5'-triphosphate + H2O → H+ + Phosphate + Guanosine 3',5'-bis(diphosphate)  (cytosol)
   Genes: c4699

193. Hydroxyethylthiazole kinase (HETZK), EC 2.7.1.50
   4-Methyl-5-(2-hydroxyethyl)-thiazole + ATP → H+ + 4-Methyl-5-(2-phosphoethyl)-thiazole + ADP  (cytosol)
   Genes: c2631

194. Hydroxymethylpyrimidine kinase (ATP) (HMPK1), EC 2.7.1.49
   ATP + 4-Amino-5-hydroxymethyl-2-methylpyrimidine → H+ + 4-Amino-2-methyl-5-phosphomethylpyrimidine + ADP  (cytosol)
   Genes: c2630 or c2953

195. Isochorismate synthase (ICHORS), EC 5.4.4.2
   chorismate ⇌ Isochorismate  (cytosol)
   Genes: c2809

196. Isochorismatase (ICHORT), EC 3.3.2.1
   Isochorismate + H2O → 2,3-Dihydro-2,3-dihydroxybenzoate + Pyruvate  (cytosol)
   Genes: c0682

197. ICHORSi
   chorismate → Isochorismate  (cytosol)
   Genes: c0680

198. Lipoate-ATP adenylate transferase (LIPATPT), EC 2.7.7.63, 6.3.1.20
   ATP + Lipoate → lipoyl-AMP + Diphosphate  (cytosol)
   Genes: c5471

199. Lipoyl-adenylate protein ligase (LIPAMPL)
   lipoyl-AMP → AMP + lipoate (protein bound)  (cytosol)
   Genes: c5471

200. Lipoyl(octanoyl) transferase (LIPOCT)
   Octanoyl-ACP (n-C8:0ACP) + H+ → octanoate (protein bound) + acyl carrier protein  (cytosol)
   Genes: c0720

201. Malonyl-CoA methyltransferase (MALCOAMT)
   Malonyl-CoA + S-Adenosyl-L-methionine → malonyl-CoA methyl ester + S-Adenosyl-L-homocysteine  (cytosol)
   Genes: c0857

202. 3-Oxo-glutaryl-[ACP] methyl ester synthase (OGMEACPS)
   H+ + malonyl-CoA methyl ester + Malonyl-[acyl-carrier protein] → CO2 + 3-Oxo-glutaryl-[acyl-carrier protein] methyl ester + CoA  (cytosol)
   Genes: c1360

203. 3-Oxo-glutaryl-[ACP] methyl ester reductase (OGMEACPR)
   NADPH + H+ + 3-Oxo-glutaryl-[acyl-carrier protein] methyl ester → 3-Hydroxyglutaryl-[acyl-carrier protein] methyl ester + NADP+  (cytosol)
   Genes: c1187

204. 3-Oxo-glutaryl-[ACP] methyl ester dehydratase (OGMEACPD), EC 4.2.1.59
   3-Hydroxyglutaryl-[acyl-carrier protein] methyl ester → H2O + Enoylglutaryl-[acyl-carrier protein] methyl ester  (cytosol)
   Genes: c0217

205. Enoylglutaryl-[ACP] methyl ester reductase (EGMEACPR), EC 1.3.1.10
   Enoylglutaryl-[acyl-carrier protein] methyl ester + H+ + NADPH → NADP+ + Glutaryl-[acyl-carrier protein] methyl ester  (cytosol)
   Genes: c1759

206. 3-Oxo-pimeloyl-[ACP] methyl ester synthase (OPMEACPS)
   H+ + Glutaryl-[acyl-carrier protein] methyl ester + Malonyl-[acyl-carrier protein] → CO2 + acyl carrier protein + 3-Oxo-pimeloyl-[acyl-carrier protein] methyl ester  (cytosol)
   Genes: c2869

207. 3-Oxo-pimeloyl-[ACP] methyl ester reductase (OPMEACPR)
   NADPH + 3-Oxo-pimeloyl-[acyl-carrier protein] methyl ester + H+ → NADP+ + 3-Hydroxypimeloyl-[acyl-carrier protein] methyl ester  (cytosol)
   Genes: c1187

208. 3-Oxo-pimeloyl-[ACP] methyl ester dehydratase (OPMEACPD), EC 4.2.1.59
   3-Hydroxypimeloyl-[acyl-carrier protein] methyl ester → H2O + Enoylpimeloyl-[acyl-carrier protein] methyl ester  (cytosol)
   Genes: c0217

209. Enoylpimeloyl-[ACP] methyl ester reductase (EPMEACPR), EC 1.3.1.10
   NADPH + H+ + Enoylpimeloyl-[acyl-carrier protein] methyl ester → Pimeloyl-[acyl-carrier protein] methyl ester + NADP+  (cytosol)
   Genes: c1759

210. Pimeloyl-[ACP] methyl ester esterase (PMEACPE), EC 3.1.1.85
   H2O + Pimeloyl-[acyl-carrier protein] methyl ester → Pimeloyl-[acyl-carrier protein] + Methanol  (cytosol)
   Genes: c4189

211. 3-methyl-2-oxobutanoate hydroxymethyltransferase (MOHMT), EC 2.1.2.11
   5,10-Methylenetetrahydrofolate + 3-Methyl-2-oxobutanoate + H2O → 5,6,7,8-Tetrahydrofolate + 2-Dehydropantoate  (cytosol)
   Genes: c0165

212. 2-dehydropantoate 2-reductase (DPR), EC 1.1.1.169
   NADPH + H+ + 2-Dehydropantoate → NADP+ + (R)-Pantoate  (cytosol)
   Genes: c0536 or ilvC

213. NAD diphosphatase (NADDP), EC 3.6.1.22, 3.6.1.9
   NAD+ + H2O → 2 H+ + AMP + NMN  (cytosol)
   Genes: c4953 or c2945

214. Nicotinamide-nucleotide adenylyltransferase (NMNAT), EC 2.7.7.1, 2.7.7.18
   H+ + NMN + ATP → NAD+ + Diphosphate  (cytosol)
   Genes: c5475 or c0730

215. Nicotinamide-nucleotide amidase (NMNDA), EC 3.5.1.42
   H2O + NMN → Ammonium + Nicotinate D-ribonucleotide  (cytosol)

216. NMN nucleosidase (NMNN), EC 3.2.2.14
   H2O + NMN → Nicotinamide + H+ + alpha-D-Ribose 5-phosphate  (cytosol)

217. Nicotinamidase (NNAM), EC 3.5.1.19
   H2O + Nicotinamide → Nicotinate + Ammonium  (cytosol)
   Genes: c2172

218. NAD kinase (NADK), EC 2.7.1.23
   NAD+ + ATP → H+ + NADP+ + ADP  (cytosol)
   Genes: c3137

219. NAD nucleosidase (NADN), EC 3.2.2.5, 3.2.2.6, 3.5.1.-
   NAD+ + H2O → Nicotinamide + H+ + ADPribose  (cytosol)

220. NADP phosphatase (NADPPPS), EC 3.1.3.-, 3.1.3.1, 3.1.3.2
   H2O + NADP+ → Phosphate + NAD+  (cytosol)

221. NAD synthase (nh3) (NADS1), EC 6.3.1.5, 6.3.5.1
   Deamino-NAD+ + ATP + Ammonium → H+ + AMP + Diphosphate + NAD+  (cytosol)
   Genes: c2139

222. Octanoate non-lipoylated apo domain ligase (OCTNLL)
   H+ + ATP + octanoate (n-C8:0) → octanoate (protein bound) + AMP + Diphosphate  (cytosol)
   Genes: c5471

223. Thiamine kinase (TMK), EC 2.7.1.89
   Thiamin + ATP → Thiamin monophosphate + ADP + H+  (cytosol)
   Genes: c1379

224. Tyrosine lyase (TYRL), EC 4.1.99.19
   NADPH + S-Adenosyl-L-methionine + L-Tyrosine → H+ + NADP+ + 5'-Deoxyadenosine + dehydroglycine + p-Cresol + L-Methionine  (cytosol)
   Genes: c4947

225. Biotin sulfoxide reductase (BSORx)
   d-biotin d-sulfoxide + H+ + NADH → Biotin + H2O + NAD+  (cytosol)
   Genes: c4369

226. Nmn hydrolysis (NMNR), EC 3.1.3.-, 3.1.3.5
   NMN + H2O → Phosphate + N-Ribosylnicotinamide  (extracellular)
   Genes: c3324

227. Ribosylnicotinamide kinase (RNMK), EC 2.7.1.22
   ATP + N-Ribosylnicotinamide → H+ + ADP + NMN  (cytosol)
   Genes: c5475

228. Biotin sulfoxide reductase (BSORy), EC 1.-.-.-
   d-biotin d-sulfoxide + H+ + NADPH → Biotin + NADP+ + H2O  (cytosol)
   Genes: c4369